De Novo Triacylglycerol Biosynthesis TG(14:0/16:1(9Z)/22:6(4Z,7Z,10Z,13Z,16Z,19Z)) (SMP0072784, PW073800)

Organism: Bos taurus
Category: Metabolic

Summary
A triglyceride (TG, triacylglycerol, TAG, or triacylglyceride) is an ester derived from glycerol and three fatty acids. Triglycerides are the main constituents of body fat in humans and other animals, as well as vegetable fat. They are also present in the blood to enable the bidirectional transference of adipose fat and blood glucose from the liver, and are a major component of human skin oils (Wikipedia). De novo biosynthesis of triglycerides is also known as the phosphatidic acid pathway, and it is mainly associated with the liver and adipose tissue. All membrane-localized enzymes are coloured dark green in the image. First, dihydroxyacetone phosphate (or glycerone phosphate) from glycolysis is used by the cytosolic enzyme glycerol-3-phosphate dehydrogenase [NAD(+)] to synthesize sn-glycerol 3-phosphate. Second, the mitochondrial outer membrane enzyme glycerol-3-phosphate acyltransferase esterifies an acyl-group to the sn-1 position of sn-glycerol 3-phosphate to form 1-acyl-sn-glycerol 3-phosphate (lysophosphatidic acid or LPA). The next three steps are localized to the endoplasmic reticulum membrane. The enzyme 1-acyl-sn-glycerol-3-phosphate acyltransferase converts LPA into phosphatidic acid (1,2-diacyl-sn-glycerol 3-phosphate) by esterifying an acyl-group to the sn-2 position of the glycerol backbone. Next, magnesium-dependent phosphatidate phosphatase catalyzes the conversion of phosphatidic acid into diacylglycerol. Last, the enzyme diacylglycerol O-acyltransferase synthesizes triacylglycerol from diacylglycerol and a fatty acyl-CoA.

Reactions
1. NADH + Dihydroxyacetone phosphate + Hydrogen Ion => NAD + Glycerol 3-phosphate; catalyst: Glycerol-3-phosphate dehydrogenase [NAD(+)], cytoplasmic (GPD1)
2. Tetradecanoyl-CoA + Glycerol 3-phosphate => Coenzyme A + LPA(14:0/0:0); catalyst: Dihydroxyacetone phosphate acyltransferase (GNPAT)
3. Transport: LPA(14:0/0:0) [Mitochondrial Outer Membrane] => LPA(14:0/0:0) [Endoplasmic Reticulum Membrane]
4. LPA(14:0/0:0) + Palmitoleyl-CoA => Coenzyme A + PA(14:0/16:1(9Z)); catalyst: 1-acyl-sn-glycerol-3-phosphate acyltransferase alpha (AGPAT1)
5. Water + PA(14:0/16:1(9Z)) => DG(14:0/16:1(9Z)/0:0) + Phosphate; catalyst: Lipin 1 (LPIN1)
6. Docosahexaenoyl-CoA + DG(14:0/16:1(9Z)/0:0) => Coenzyme A + TG(14:0/16:1(9Z)/22:6(4Z,7Z,10Z,13Z,16Z,19Z)); catalyst: Diacylglycerol O-acyltransferase 1 (DGAT1)

Linked pathways
Glycolysis via Dihydroxyacetone phosphate

Proteins
Glycerol-3-phosphate dehydrogenase [NAD(+)], cytoplasmic (GPD1, Q5EA88); Dihydroxyacetone phosphate acyltransferase (GNPAT, A4IF87); Lipin 1 (LPIN1, E1BPE8); Diacylglycerol O-acyltransferase 1 (DGAT1, Q8MK44); 1-acyl-sn-glycerol-3-phosphate acyltransferase alpha (AGPAT1, Q95JH2)

Metabolites
Coenzyme A; DG(14:0/16:1(9Z)/0:0); Dihydroxyacetone phosphate; Docosahexaenoyl-CoA; Glycerol 3-phosphate; Hydrogen Ion; LPA(14:0/0:0); NAD; NADH; PA(14:0/16:1(9Z)); Palmitoleyl-CoA; Phosphate; TG(14:0/16:1(9Z)/22:6(4Z,7Z,10Z,13Z,16Z,19Z)); Tetradecanoyl-CoA; Water